agita_genomic (mishakula-group/Dechloromonas_agitata_GSM): pyruvate fermentation to propanoate II (acrylate pathway)
Organism: an organism or community that the file does not name
4 reactions and 3 genes.

1. lactoyl-CoA:propanoate CoA-transferase (rxn01056_c0), EC 2.8.3.1
   Propionate + Lactoyl-CoA-c0 <=> H+-c0 + L-Lactate-c0 + Propionyl-CoA-c0  (cytosol)
   Genes: NZ_KI912532_1_441467_439833

2. rxn03798 (rxn03798_c0), EC 2.8.3.1
   Acetate-c0 + Lactoyl-CoA-c0 <=> H+-c0 + L-Lactate-c0 + Acetyl-CoA-c0  (cytosol)
   Genes: NZ_KI912532_1_441467_439833

3. Acetyl-CoA:propanoate CoA-transferase (rxn00677_c0), EC 2.8.3.1
   Acetyl-CoA-c0 + Propionate <=> Acetate-c0 + Propionyl-CoA-c0  (cytosol)
   Genes: NZ_KI912532_1_441467_439833

4. acryloyl-CoA reductase (rxn90029_c0), EC 1.3.1.95
   NADH-c0 + Acrylyl-CoA-c0 => NAD-c0 + Propionyl-CoA-c0  (cytosol)
   Genes: NZ_KI912532_1_782043_783200 or NZ_KI912532_1_786535_787662